Sulfur metabolism in an organism or community that the file does not name
Subsystem of SRR9220080.asm1 (Gibbons-Lab/2021_microbiome_course_data), a genome-scale metabolic model of an organism or community that the file does not name. It holds 3 reactions.
The model file names no subsystems; reactions are grouped by the subsystem or pathway that their identifiers have in BiGG, VMH, KEGG or MetaCyc, so a group may be only a fragment of its pathway.

1. Aminoacetaldehyde oxidation (ALDD31)
   Aminoacetaldehyde + H2O + Nicotinamide adenine dinucleotide <=> Glycine + 2 H+ + Nicotinamide adenine dinucleotide - reduced  (cytosol)
   MetaNetX MNXR95752

2. Metanesulfonate reductase  NADPH2 (MSULR), EC 1.8.2.2
   Methanethiol + 3 H2O + 3 Nicotinamide adenine dinucleotide phosphate <=> 4 H+ + Methanesulfonate + 3 Nicotinamide adenine dinucleotide phosphate - reduced  (cytosol)
   MetaNetX MNXR101743

3. PAPSSH, EC 3.6.2.2
   2 H+ + Adenosine 3',5'-bisphosphate + Sulfate <=> H2O + 3'-Phosphoadenylyl sulfate  (cytosol)
   Rhea 11232, 11233; KEGG R00507; MetaNetX MNXR102378